One subsystem of iUsti_purged (iAMB-RWTH-Aachen/Ustilago_maydis-GEM), a genome-scale metabolic model of an organism or community that the file does not name: 3 reactions.
The model file names no subsystems; reactions are grouped by the subsystem or pathway that their identifiers have in BiGG, VMH, KEGG or MetaCyc, so a group may be only a fragment of its pathway.

1. RXN66-448
   L-arginine [extracellular space] <=> L-arginine [cytoplasm]

2. Carbon Dioxide transport via diffusion (extracellular to cytosol)
   co2_e [extracellular space] <=> CO2 [cytoplasm]

3. TRANS-RXN-185
   K+ [extracellular space] => K+ [cytoplasm]

Subsystem: Transport, Outer Membrane Porin